# Microbial metabolism in diverse environments - Erwinia sp. LJJL01
KEGG pathway erwl01120
Organism: Erwinia sp. LJJL01 (Prokaryotes > Bacteria > Enterobacteria > Erwinia)
Projected from a reference pathway through KEGG orthologs, so not all of it need apply to this organism.
Only part of this genome's gene assignments is listed here.
Class: Pathway map

Pentose phosphate pathway, oxidative phase, glucose-6P => ribulose-5P (module M00006, complete in this genome):
1) beta-D-Glucose 6-phosphate <=> D-Glucono-1,5-lactone 6-phosphate. beta-D-Glucose 6-phosphate + NADP+ <=> D-Glucono-1,5-lactone 6-phosphate + NADPH + H+ (R02736, EC 1.1.1.363, 1.1.1.49). Catalysed by glucose-6-phosphate 1-dehydrogenase: zwf (ACLI4M_19440). Alternatively: beta-D-Glucose 6-phosphate + NAD+ <=> D-Glucono-1,5-lactone 6-phosphate + NADH + H+ (R10907, EC 1.1.1.363). Catalysed by glucose-6-phosphate 1-dehydrogenase: zwf.
2) D-Glucono-1,5-lactone 6-phosphate <=> 6-Phospho-D-gluconate. D-Glucono-1,5-lactone 6-phosphate + H2O <=> 6-Phospho-D-gluconate (R02035, EC 3.1.1.31). Catalysed by 6-phosphogluconolactonase: pgl (ACLI4M_16630).
3) 6-Phospho-D-gluconate <=> D-Ribulose 5-phosphate. 6-Phospho-D-gluconate + NADP+ <=> D-Ribulose 5-phosphate + CO2 + NADPH + H+ (R01528, EC 1.1.1.44). Catalysed by 6-phosphogluconate dehydrogenase: gndA (ACLI4M_01350). Alternatively: 6-Phospho-D-gluconate + NAD+ <=> D-Ribulose 5-phosphate + CO2 + NADH + H+ (R10221, EC 1.1.1.343). Catalysed by 6-phosphogluconate dehydrogenase: gndA.

Phosphate acetyltransferase-acetate kinase pathway, acetyl-CoA => acetate (module M00579, complete in this genome):
1) Acetyl-CoA <=> Acetyl phosphate. Acetyl-CoA + Orthophosphate <=> CoA + Acetyl phosphate (R00230, EC 2.3.1.8). Catalysed by phosphate acetyltransferase: pta (ACLI4M_02300).
2) Acetyl phosphate <=> Acetate. ATP + Acetate <=> ADP + Acetyl phosphate (R00315, EC 2.7.2.1). Catalysed by acetate kinase: ackA (ACLI4M_02295).

Reductive citrate cycle (Arnon-Buchanan cycle) (module M00173, partly present):
1) Acetyl-CoA <=> Pyruvate. Reaction R01196 or R10866.
2) Pyruvate <=> Phosphoenolpyruvate. ATP + Pyruvate + H2O <=> AMP + Phosphoenolpyruvate + Orthophosphate (R00199, EC 2.7.9.2). Catalysed by pyruvate, water dikinase: ppsA (ACLI4M_21865).
3) Phosphoenolpyruvate <=> Oxaloacetate. Orthophosphate + Oxaloacetate <=> H2O + Phosphoenolpyruvate + CO2 (R00345, EC 4.1.1.31). Catalysed by phosphoenolpyruvate carboxylase: ppc (ACLI4M_10360).
4) Oxaloacetate <=> (S)-Malate. Reaction R00342.
5) (S)-Malate <=> Fumarate. (S)-Malate <=> Fumarate + H2O (R01082, EC 4.2.1.2). Catalysed by fumarate hydratase, class II: fumC (ACLI4M_21330).
6) Fumarate <=> Succinate. Quinone + Succinate <=> Hydroquinone + Fumarate (R02164, EC 1.3.5.1). Catalysed by succinate dehydrogenase flavoprotein subunit: frdA (ACLI4M_06935).
7) Succinate <=> Succinyl-CoA. ATP + Succinate + CoA <=> ADP + Orthophosphate + Succinyl-CoA (R00405, EC 6.2.1.5). Catalysed by succinyl-CoA synthetase alpha subunit: sucD (ACLI4M_16430); succinyl-CoA synthetase beta subunit: sucC (ACLI4M_16425).
8) Succinyl-CoA <=> 2-Oxoglutarate. Reaction R01197.
9) 2-Oxoglutarate <=> Isocitrate. Isocitrate + NADP+ <=> 2-Oxoglutarate + CO2 + NADPH + H+ (R00267, EC 1.1.1.42). Catalysed by isocitrate dehydrogenase: icd (ACLI4M_22675).
10) Isocitrate <=> cis-Aconitate. Isocitrate <=> cis-Aconitate + H2O (R01900, EC 4.2.1.3). Catalysed by aconitate hydratase 2 / 2-methylisocitrate dehydratase: acnB (ACLI4M_14035).
11) cis-Aconitate <=> Citrate. Citrate <=> cis-Aconitate + H2O (R01325, EC 4.2.1.3). Catalysed by aconitate hydratase 2 / 2-methylisocitrate dehydratase: acnB.
12) Citrate <=> (3S)-Citryl-CoA. Reaction R01322.
13) (3S)-Citryl-CoA <=> Oxaloacetate + Acetyl-CoA. Reaction R00354.

Semi-phosphorylative Entner-Doudoroff pathway, gluconate => glycerate-3P (module M00308, partly present):
1) D-Gluconic acid <=> 2-Dehydro-3-deoxy-D-gluconate. Reaction R01538.
2) 2-Dehydro-3-deoxy-D-gluconate <=> 2-Dehydro-3-deoxy-6-phospho-D-gluconate. Reaction R01541.
3) 2-Dehydro-3-deoxy-6-phospho-D-gluconate <=> D-Glyceraldehyde 3-phosphate + Pyruvate (R05605, EC 4.1.2.14). Catalysed by 2-dehydro-3-deoxyphosphogluconate aldolase / (4S)-4-hydroxy-2-oxoglutarate aldolase: ACLI4M_19445.
4) D-Glyceraldehyde 3-phosphate <=> 3-Phospho-D-glyceroyl phosphate. D-Glyceraldehyde 3-phosphate + Orthophosphate + NAD+ <=> 3-Phospho-D-glyceroyl phosphate + NADH + H+ (R01061, EC 1.2.1.12). Catalysed by glyceraldehyde 3-phosphate dehydrogenase (phosphorylating): gapA (ACLI4M_19810), gap (ACLI4M_20945).
5) 3-Phospho-D-glyceroyl phosphate <=> 3-Phospho-D-glycerate. ATP + 3-Phospho-D-glycerate <=> ADP + 3-Phospho-D-glyceroyl phosphate (R01512, EC 2.7.2.3). Catalysed by phosphoglycerate kinase: pgk (ACLI4M_05385).

Further reactions:
* Acetyl-CoA <=> Malonyl-CoA. ATP + Acetyl-CoA + HCO3- <=> ADP + Orthophosphate + Malonyl-CoA (R00742, EC 6.4.1.2). Catalysed by acetyl-CoA carboxylase, biotin carboxylase subunit: accC (ACLI4M_07540); acetyl-CoA carboxylase carboxyl transferase subunit beta: accD (ACLI4M_02400).
* 3-Hydroxypropionyl-CoA <=> Propenoyl-CoA. 3-Hydroxypropionyl-CoA <=> Propenoyl-CoA + H2O (R03045, EC 4.2.1.17). Catalysed by 3-hydroxyacyl-CoA dehydrogenase / enoyl-CoA hydratase / 3-hydroxybutyryl-CoA epimerase / enoyl-CoA isomerase: fadB (ACLI4M_10845).
* Crotonoyl-CoA <=> (S)-3-Hydroxybutanoyl-CoA. (S)-3-Hydroxybutanoyl-CoA <=> Crotonoyl-CoA + H2O (R03026, EC 4.2.1.17). Catalysed by 3-hydroxyacyl-CoA dehydrogenase / enoyl-CoA hydratase / 3-hydroxybutyryl-CoA epimerase / enoyl-CoA isomerase: fadB.
* (S)-3-Hydroxybutanoyl-CoA <=> Acetoacetyl-CoA. (S)-3-Hydroxybutanoyl-CoA + NAD+ <=> Acetoacetyl-CoA + NADH + H+ (R01975, EC 1.1.1.35). Catalysed by 3-hydroxyacyl-CoA dehydrogenase / enoyl-CoA hydratase / 3-hydroxybutyryl-CoA epimerase / enoyl-CoA isomerase: fadB.
* Acetoacetyl-CoA <=> Acetyl-CoA. 2 Acetyl-CoA <=> CoA + Acetoacetyl-CoA (R00238, EC 2.3.1.16). Catalysed by acetyl-CoA acyltransferase: fadI (ACLI4M_02630), fadA (ACLI4M_10840).
* Acetaldehyde <=> Acetyl-CoA. Acetaldehyde + CoA + NAD+ <=> Acetyl-CoA + NADH + H+ (R00228, EC 1.2.1.10). Catalysed by acetaldehyde dehydrogenase / alcohol dehydrogenase: adhE (ACLI4M_19925).
* Isocitrate <=> Oxalosuccinate. Isocitrate + NADP+ <=> Oxalosuccinate + NADPH + H+ (R01899, EC 1.1.1.42). Catalysed by isocitrate dehydrogenase: icd.
* Oxalosuccinate <=> 2-Oxoglutarate. Oxalosuccinate <=> 2-Oxoglutarate + CO2 (R00268, EC 1.1.1.42). Catalysed by isocitrate dehydrogenase: icd.
* 2-Oxoglutarate <=> L-Glutamate. L-Glutamate + NADP+ + H2O <=> 2-Oxoglutarate + Ammonia + NADPH + H+ (R00248, EC 1.4.1.3, 1.4.1.4). Catalysed by glutamate dehydrogenase (NAD(P)+): ACLI4M_21210; glutamate dehydrogenase (NADP+): gdhA (ACLI4M_11400).
* D-Glyceraldehyde 3-phosphate <=> Glycerone phosphate (R01015, EC 5.3.1.1). Catalysed by triosephosphate isomerase (TIM): tpiA (ACLI4M_10255).
* D-Glyceraldehyde 3-phosphate + Glycerone phosphate <=> D-Fructose 1,6-bisphosphate. D-Fructose 1,6-bisphosphate <=> Glycerone phosphate + D-Glyceraldehyde 3-phosphate (R01068, EC 4.1.2.13). Catalysed by fructose-bisphosphate aldolase, class I: fbaB (ACLI4M_01615).
* D-Fructose 1,6-bisphosphate <=> D-Fructose 6-phosphate. D-Fructose 1,6-bisphosphate + H2O <=> D-Fructose 6-phosphate + Orthophosphate (R00762, EC 3.1.3.11). Catalysed by fructose-1,6-bisphosphatase II: glpX (ACLI4M_10280).
* D-Erythrose 4-phosphate + Glycerone phosphate <=> Sedoheptulose 1,7-bisphosphate. Sedoheptulose 1,7-bisphosphate <=> Glycerone phosphate + D-Erythrose 4-phosphate (R01829, EC 4.1.2.13). Catalysed by fructose-bisphosphate aldolase, class I: fbaB.
* D-Ribose 5-phosphate <=> D-Ribulose 5-phosphate (R01056, EC 5.3.1.6). Catalysed by ribose 5-phosphate isomerase A: rpiA (ACLI4M_05355).
* 5-Carboxy-2-pentenoyl-CoA <=> (3S)-3-Hydroxyadipyl-CoA. 5-Carboxy-2-pentenoyl-CoA + H2O <=> (3S)-3-Hydroxyadipyl-CoA (R06942, EC 4.2.1.17). Catalysed by 3-hydroxyacyl-CoA dehydrogenase / enoyl-CoA hydratase / 3-hydroxybutyryl-CoA epimerase / enoyl-CoA isomerase: fadB.
* (3S)-3-Hydroxyadipyl-CoA <=> 3-Oxoadipyl-CoA. (3S)-3-Hydroxyadipyl-CoA + NAD+ <=> 3-Oxoadipyl-CoA + NADH + H+ (R06941, EC 1.1.1.35). Catalysed by 3-hydroxyacyl-CoA dehydrogenase / enoyl-CoA hydratase / 3-hydroxybutyryl-CoA epimerase / enoyl-CoA isomerase: fadB.
* 3-Oxoadipyl-CoA <=> Succinyl-CoA. Succinyl-CoA + Acetyl-CoA <=> CoA + 3-Oxoadipyl-CoA (R00829, EC 2.3.1.16). Catalysed by acetyl-CoA acyltransferase: fadI, fadA.
* Acetate <=> Acetyl-CoA. ATP + Acetate + CoA <=> AMP + Diphosphate + Acetyl-CoA (R00235, EC 6.2.1.1). Catalysed by acetyl-CoA synthetase: acs (ACLI4M_11525).
* 10-Formyltetrahydrofolate <=> 5,10-Methenyltetrahydrofolate. 5,10-Methenyltetrahydrofolate + H2O <=> 10-Formyltetrahydrofolate + H+ (R01655, EC 3.5.4.9). Catalysed by methylenetetrahydrofolate dehydrogenase (NADP+) / methenyltetrahydrofolate cyclohydrolase: folD (ACLI4M_15645).
* 5,10-Methenyltetrahydrofolate <=> 5,10-Methylenetetrahydrofolate. 5,10-Methylenetetrahydrofolate + NADP+ <=> 5,10-Methenyltetrahydrofolate + NADPH (R01220, EC 1.5.1.5). Catalysed by methylenetetrahydrofolate dehydrogenase (NADP+) / methenyltetrahydrofolate cyclohydrolase: folD.
* D-Galactonate <=> 2-Dehydro-3-deoxy-D-galactonate. D-Galactonate <=> 2-Dehydro-3-deoxy-D-galactonate + H2O (R03033, EC 4.2.1.6). Catalysed by galactonate dehydratase: dgoD (ACLI4M_21150).
* L-Aspartate <=> 4-Phospho-L-aspartate. ATP + L-Aspartate <=> ADP + 4-Phospho-L-aspartate (R00480, EC 2.7.2.4). Catalysed by aspartate kinase: lysC (ACLI4M_11210); bifunctional aspartokinase / homoserine dehydrogenase 1: thrA (ACLI4M_13415).
* 4-Phospho-L-aspartate <=> L-Aspartate 4-semialdehyde. L-Aspartate 4-semialdehyde + Orthophosphate + NADP+ <=> 4-Phospho-L-aspartate + NADPH + H+ (R02291, EC 1.2.1.11). Catalysed by aspartate-semialdehyde dehydrogenase: asd (ACLI4M_08245).
* L-Ribulose 5-phosphate <=> D-Xylulose 5-phosphate (R05850, EC 5.1.3.4). Catalysed by L-ribulose-5-phosphate 4-epimerase: araD (ACLI4M_20140).
* D-Galacturonate <=> D-Tagaturonate (R01983, EC 5.3.1.12). Catalysed by glucuronate isomerase: uxaC (ACLI4M_06830).
* D-Fructose 6-phosphate <=> D-Fructose 1,6-bisphosphate. ATP + D-Fructose 6-phosphate <=> ADP + D-Fructose 1,6-bisphosphate (R00756, EC 2.7.1.11). Catalysed by 6-phosphofructokinase 1: pfkA (ACLI4M_10175).
* Oxaloacetate <=> Phosphoenolpyruvate. ATP + Oxaloacetate <=> ADP + Phosphoenolpyruvate + CO2 (R00341, EC 4.1.1.49). Catalysed by phosphoenolpyruvate carboxykinase (ATP): pckA (ACLI4M_08115).
* Sulfate <=> Adenylyl sulfate. ATP + Sulfate <=> Diphosphate + Adenylyl sulfate (R00529, EC 2.7.7.4). Catalysed by sulfate adenylyltransferase subunit 1: cysN (ACLI4M_04800); sulfate adenylyltransferase subunit 2: cysD (ACLI4M_04805).
* Adenylyl sulfate <=> 3'-Phosphoadenylyl sulfate. ATP + Adenylyl sulfate <=> ADP + 3'-Phosphoadenylyl sulfate (R00509, EC 2.7.1.25). Catalysed by adenylylsulfate kinase: cysC (ACLI4M_04795).
* Sulfite <=> Hydrogen sulfide. Hydrogen sulfide + 3 NADP+ + 3 H2O <=> Sulfite + 3 NADPH + 3 H+ (R00858, EC 1.8.1.2). Catalysed by sulfite reductase (NADPH) hemoprotein beta-component: cysI (ACLI4M_04830).
* (Z)-But-2-ene-1,2,3-tricarboxylate <=> (2S,3R)-3-Hydroxybutane-1,2,3-tricarboxylate. (2S,3R)-3-Hydroxybutane-1,2,3-tricarboxylate <=> (Z)-But-2-ene-1,2,3-tricarboxylate + H2O (R04425, EC 4.2.1.99). Catalysed by aconitate hydratase 2 / 2-methylisocitrate dehydratase: acnB.
* Acetaldehyde <=> Acetate. Acetaldehyde + NADP+ + H2O <=> Acetate + NADPH + H+ (R00711, EC 1.2.1.-). Catalysed by aldehyde dehydrogenase: exaC (ACLI4M_19050).
* Glycolaldehyde <=> Glycolate. Glycolaldehyde + NAD+ + H2O <=> Glycolate + NADH + H+ (R01333, EC 1.2.1.21). Catalysed by lactaldehyde dehydrogenase / glycolaldehyde dehydrogenase: aldA (ACLI4M_20590).
* Pyruvate <=> Phosphoenolpyruvate. ATP + Pyruvate <=> ADP + Phosphoenolpyruvate (R00200, EC 2.7.1.40). Catalysed by pyruvate kinase: pyk (ACLI4M_01085), pyk (ACLI4M_19430), pykF (ACLI4M_21795).
* Pyruvate <=> Acetyl-CoA. Pyruvate + CoA + NAD+ <=> Acetyl-CoA + CO2 + NADH + H+ (R00209, EC 1.2.1.104). Catalysed by pyruvate dehydrogenase E1 component: aceE (ACLI4M_13945); dihydrolipoyl dehydrogenase: lpdA (ACLI4M_13955); pyruvate dehydrogenase E2 component (dihydrolipoyllysine-residue acetyltransferase): aceF (ACLI4M_13950).
* Pyruvate <=> Acetyl-CoA. Acetyl-CoA + Formate <=> CoA + Pyruvate (R00212, EC 2.3.1.54). Catalysed by formate C-acetyltransferase: pflB (ACLI4M_17245).
* L-Glutamate <=> 2-Oxoglutarate. L-Glutamate + NAD+ + H2O <=> 2-Oxoglutarate + Ammonia + NADH + H+ (R00243, EC 1.4.1.3). Catalysed by glutamate dehydrogenase (NAD(P)+): ACLI4M_21210.
* 2-Oxoglutarate <=> Succinyl-CoA. 2-Oxoglutarate + CoA + NAD+ <=> Succinyl-CoA + CO2 + NADH + H+ (R08549, EC 1.2.1.105). Catalysed by 2-oxoglutarate dehydrogenase E1 component: sucA (ACLI4M_16415); dihydrolipoyl dehydrogenase: lpdA; 2-oxoglutarate dehydrogenase E2 component (dihydrolipoamide succinyltransferase): odhB (ACLI4M_16420).
* L-Glutamate <=> L-Glutamyl-tRNA(Glu). tRNA(Glu) + L-Glutamate + ATP <=> L-Glutamyl-tRNA(Glu) + Diphosphate + AMP (R05578, EC 6.1.1.17). Catalysed by glutamyl-tRNA synthetase: gltX (ACLI4M_02930).
* L-Glutamyl-tRNA(Glu) <=> (S)-4-Amino-5-oxopentanoate. L-Glutamyl-tRNA(Glu) + NADPH + H+ <=> (S)-4-Amino-5-oxopentanoate + tRNA(Glu) + NADP+ (R04109, EC 1.2.1.70). Catalysed by glutamyl-tRNA reductase: hemA (ACLI4M_22265).
* 5-Aminolevulinate <=> Porphobilinogen. 2 5-Aminolevulinate <=> Porphobilinogen + 2 H2O (R00036, EC 4.2.1.24). Catalysed by porphobilinogen synthase: hemB (ACLI4M_19100).
* Porphobilinogen <=> Hydroxymethylbilane. 4 Porphobilinogen + H2O <=> Hydroxymethylbilane + 4 Ammonia (R00084, EC 2.5.1.61). Catalysed by hydroxymethylbilane synthase: hemC (ACLI4M_10665).
* Hydroxymethylbilane <=> Uroporphyrinogen III. Hydroxymethylbilane <=> Uroporphyrinogen III + H2O (R03165, EC 4.2.1.75). Catalysed by uroporphyrinogen-III synthase: hemD (ACLI4M_10660).
* Uroporphyrinogen III <=> Precorrin 2. 2 S-Adenosyl-L-methionine + Uroporphyrinogen III <=> 2 S-Adenosyl-L-homocysteine + Precorrin 2 (R03194, EC 2.1.1.107). Catalysed by uroporphyrin-III C-methyltransferase / precorrin-2 dehydrogenase / sirohydrochlorin ferrochelatase: cysG (ACLI4M_04810); uroporphyrin-III C-methyltransferase: hemX (ACLI4M_10655).
* Precorrin 2 <=> Sirohydrochlorin. Precorrin 2 + NAD+ <=> Sirohydrochlorin + NADH + H+ (R03947, EC 1.3.1.76). Catalysed by uroporphyrin-III C-methyltransferase / precorrin-2 dehydrogenase / sirohydrochlorin ferrochelatase: cysG.
* Isocitrate <=> Glyoxylate. Isocitrate <=> Succinate + Glyoxylate (R00479, EC 4.1.3.1). Catalysed by isocitrate/methylisocitrate lyase: aceA (ACLI4M_11110).
* D-Ribose 5-phosphate <=> 5-Phospho-alpha-D-ribose 1-diphosphate. ATP + D-Ribose 5-phosphate <=> AMP + 5-Phospho-alpha-D-ribose 1-diphosphate (R01049, EC 2.7.6.1). Catalysed by ribose-phosphate pyrophosphokinase: prs (ACLI4M_22280).
* L-Serine <=> O-Acetyl-L-serine. L-Serine + Acetyl-CoA <=> O-Acetyl-L-serine + CoA (R00586, EC 2.3.1.30). Catalysed by serine O-acetyltransferase: cysE (ACLI4M_10145).
* Hydrogen sulfide + O-Acetyl-L-serine <=> Acetate + L-Cysteine. O-Acetyl-L-serine + Hydrogen sulfide <=> L-Cysteine + Acetate (R00897, EC 2.5.1.47). Catalysed by cysteine synthase: cysK (ACLI4M_03000).
* 2-Phospho-D-glycerate <=> 3-Phospho-D-glycerate (R01518, EC 5.4.2.11). Catalysed by 2,3-bisphosphoglycerate-dependent phosphoglycerate mutase: gpmA (ACLI4M_16575); 2,3-bisphosphoglycerate-dependent phosphoglycerate mutase: gpmB (ACLI4M_13385).
* S-Formylglutathione <=> Formate. S-Formylglutathione + H2O <=> Formate + Glutathione (R00527, EC 3.1.2.12). Catalysed by S-formylglutathione hydrolase: fghA (ACLI4M_01795).
* D-Gluconic acid <=> 6-Phospho-D-gluconate. ATP + D-Gluconic acid <=> ADP + 6-Phospho-D-gluconate (R01737, EC 2.7.1.12). Catalysed by gluconokinase: gntK (ACLI4M_08260).
* 3-Hydroxypimeloyl-CoA <=> 3-Oxopimeloyl-CoA. 3-Hydroxypimeloyl-CoA + NAD+ <=> 3-Oxopimeloyl-CoA + NADH + H+ (R05305, EC 1.1.1.35). Catalysed by 3-hydroxyacyl-CoA dehydrogenase / enoyl-CoA hydratase / 3-hydroxybutyryl-CoA epimerase / enoyl-CoA isomerase: fadB.
* 3-Oxopimeloyl-CoA <=> Glutaryl-CoA. 3-Oxopimeloyl-CoA + CoA <=> Glutaryl-CoA + Acetyl-CoA (R05586, EC 2.3.1.16). Catalysed by acetyl-CoA acyltransferase: fadI, fadA.
* (S)-Allantoin <=> Allantoate. (S)-Allantoin + H2O <=> Allantoate (R02425, EC 3.5.2.5). Catalysed by allantoinase: puuE (ACLI4M_14490).
* Ammonia <=> L-Glutamine. ATP + L-Glutamate + Ammonia <=> ADP + Orthophosphate + L-Glutamine (R00253, EC 6.3.1.2). Catalysed by glutamine synthetase: glnA (ACLI4M_09875).
* (S)-Allantoin <=> (R)(-)-Allantoin (R03925, EC 5.1.99.3). Catalysed by allantoin racemase: hpxA (ACLI4M_14485).
* 3'-Phosphoadenylyl sulfate <=> Adenylyl sulfate. 3'-Phosphoadenylyl sulfate + H2O <=> Adenylyl sulfate + Orthophosphate (R00508, EC 3.1.3.7). Catalysed by 3'(2'), 5'-bisphosphate nucleotidase: cysQ (ACLI4M_12265).
* O-Succinyl-L-homoserine + Hydrogen sulfide <=> L-Homocysteine + Succinate (R01288, EC 2.5.1.48). Catalysed by cystathionine gamma-synthase: metB (ACLI4M_10345).
* Thiosulfate <=> Sulfite. Thiosulfate + Cyanide ion <=> Sulfite + Thiocyanate (R01931, EC 2.8.1.1). Catalysed by thiosulfate/3-mercaptopyruvate sulfurtransferase: sseA (ACLI4M_03530).
* O-Phospho-L-serine <=> L-Serine. O-Phospho-L-serine + H2O <=> L-Serine + Orthophosphate (R00582, EC 3.1.3.3). Catalysed by phosphoserine phosphatase: serB (ACLI4M_13275).
* (R)-Lactate <=> Pyruvate. (R)-Lactate + NAD+ <=> Pyruvate + NADH + H+ (R00704, EC 1.1.1.28). Catalysed by D-lactate dehydrogenase (quinone): dld (ACLI4M_16700).
* Ethanol <=> Acetaldehyde. Ethanol + NADP+ <=> Acetaldehyde + NADPH + H+ (R00746, EC 1.1.1.2). Catalysed by alcohol/geraniol dehydrogenase (NADP+): ahr (ACLI4M_08560); alcohol dehydrogenase (NADP+): ACLI4M_09225.
* Ethanol <=> Acetaldehyde. Ethanol + NAD+ <=> Acetaldehyde + NADH + H+ (R00754, EC 1.1.1.1). Catalysed by acetaldehyde dehydrogenase / alcohol dehydrogenase: adhE.
* D-Fructose 1-phosphate <=> Glycerone phosphate. D-Fructose 1-phosphate <=> Glycerone phosphate + D-Glyceraldehyde (R02568, EC 4.1.2.13). Catalysed by fructose-bisphosphate aldolase, class I: fbaB.
* alpha-D-Glucose <=> beta-D-Glucose (R01602, EC 5.1.3.3). Catalysed by aldose 1-epimerase: galM (ACLI4M_16580).
* beta-D-Glucose <=> beta-D-Glucose 6-phosphate. ATP + beta-D-Glucose <=> ADP + beta-D-Glucose 6-phosphate (R01600, EC 2.7.1.2). Catalysed by glucokinase: glk (ACLI4M_02845).
* alpha-D-Glucose <=> alpha-D-Glucose 6-phosphate. ATP + alpha-D-Glucose <=> ADP + alpha-D-Glucose 6-phosphate (R01786, EC 2.7.1.2). Catalysed by glucokinase: glk.
* D-Glucose 1-phosphate <=> alpha-D-Glucose 6-phosphate (R00959, EC 5.4.2.2). Catalysed by phosphoglucomutase: pgm (ACLI4M_16325).
* Butanal <=> Butanoyl-CoA. Butanal + CoA + NAD+ <=> Butanoyl-CoA + NADH + H+ (R01172, EC 1.2.1.10). Catalysed by acetaldehyde dehydrogenase / alcohol dehydrogenase: adhE.
* D-Glucuronate <=> D-Fructuronate (R01482, EC 5.3.1.12). Catalysed by glucuronate isomerase: uxaC.
* Pyridoxamine <=> Pyridoxal. Pyridoxamine + H2O + Oxygen <=> Pyridoxal + Ammonia + Hydrogen peroxide (R01710, EC 1.4.3.5). Catalysed by pyridoxamine 5'-phosphate oxidase: pdxH (ACLI4M_21650).
* Pyridoxine <=> Pyridoxal. Pyridoxine + Oxygen <=> Pyridoxal + Hydrogen peroxide (R01711, EC 1.4.3.5). Catalysed by pyridoxamine 5'-phosphate oxidase: pdxH.
* L-Homoserine <=> O-Phospho-L-homoserine. ATP + L-Homoserine <=> ADP + O-Phospho-L-homoserine (R01771, EC 2.7.1.39). Catalysed by homoserine kinase: thrB (ACLI4M_13420).
* L-Threonine <=> Glycine. L-Threonine <=> Glycine + Acetaldehyde (R00751, EC 4.1.2.48). Catalysed by threonine aldolase: ltaE (ACLI4M_17145).
* L-Homoserine <=> L-Aspartate 4-semialdehyde. L-Homoserine + NAD+ <=> L-Aspartate 4-semialdehyde + NADH + H+ (R01773, EC 1.1.1.3). Catalysed by bifunctional aspartokinase / homoserine dehydrogenase 1: thrA.
* L-Homoserine <=> L-Aspartate 4-semialdehyde. L-Homoserine + NADP+ <=> L-Aspartate 4-semialdehyde + NADPH + H+ (R01775, EC 1.1.1.3). Catalysed by bifunctional aspartokinase / homoserine dehydrogenase 1: thrA.
* L-Rhamnulose 1-phosphate <=> (S)-Lactaldehyde + Glycerone phosphate. L-Rhamnulose 1-phosphate <=> Glycerone phosphate + (S)-Lactaldehyde (R02263, EC 4.1.2.19). Catalysed by rhamnulose-1-phosphate aldolase: rhaD (ACLI4M_20620).
* (S)-Lactaldehyde <=> (S)-Lactate. (S)-Lactaldehyde + NAD+ + H2O <=> (S)-Lactate + NADH + H+ (R01446, EC 1.2.1.22). Catalysed by lactaldehyde dehydrogenase / glycolaldehyde dehydrogenase: aldA.
* N-Succinyl-LL-2,6-diaminoheptanedioate <=> LL-2,6-Diaminoheptanedioate. N-Succinyl-LL-2,6-diaminoheptanedioate + H2O <=> Succinate + LL-2,6-Diaminoheptanedioate (R02734, EC 3.5.1.18). Catalysed by succinyl-diaminopimelate desuccinylase: dapE (ACLI4M_03215).
* LL-2,6-Diaminoheptanedioate <=> meso-2,6-Diaminoheptanedioate (R02735, EC 5.1.1.7). Catalysed by diaminopimelate epimerase: dapF (ACLI4M_10680).
* Geraniol <=> Geranial. Geraniol + NADP+ <=> Geranial + NADPH + H+ (R03581, EC 1.1.1.183). Catalysed by alcohol/geraniol dehydrogenase (NADP+): ahr.
* 7-Methyl-3-oxo-6-octenoyl-CoA <=> 5-Methylhex-4-enoyl-CoA + Acetyl-CoA. 7-Methyl-3-oxo-6-octenoyl-CoA + CoA <=> 5-Methylhex-4-enoyl-CoA + Acetyl-CoA (R08091, EC 2.3.1.16). Catalysed by acetyl-CoA acyltransferase: fadI, fadA.
* (2E)-5-Methylhexa-2,4-dienoyl-CoA <=> 3-Hydroxy-5-methylhex-4-enoyl-CoA. (2E)-5-Methylhexa-2,4-dienoyl-CoA + H2O <=> 3-Hydroxy-5-methylhex-4-enoyl-CoA (R08093, EC 4.2.1.17). Catalysed by 3-hydroxyacyl-CoA dehydrogenase / enoyl-CoA hydratase / 3-hydroxybutyryl-CoA epimerase / enoyl-CoA isomerase: fadB.
* 3-Hydroxy-5-methylhex-4-enoyl-CoA <=> 5-Methyl-3-oxo-4-hexenoyl-CoA. 3-Hydroxy-5-methylhex-4-enoyl-CoA + NAD+ <=> 5-Methyl-3-oxo-4-hexenoyl-CoA + NADH + H+ (R08094, EC 1.1.1.35). Catalysed by 3-hydroxyacyl-CoA dehydrogenase / enoyl-CoA hydratase / 3-hydroxybutyryl-CoA epimerase / enoyl-CoA isomerase: fadB.
* 5-Methyl-3-oxo-4-hexenoyl-CoA <=> 3-Methylcrotonyl-CoA. 5-Methyl-3-oxo-4-hexenoyl-CoA + CoA <=> 3-Methylcrotonyl-CoA + Acetyl-CoA (R08095, EC 2.3.1.16). Catalysed by acetyl-CoA acyltransferase: fadI, fadA.
* O-Phospho-L-serine <=> 3-Phosphonooxypyruvate. O-Phospho-L-serine + 2-Oxoglutarate <=> 3-Phosphonooxypyruvate + L-Glutamate (R04173, EC 2.6.1.52). Catalysed by phosphoserine aminotransferase: serC (ACLI4M_17260).
* 2,3,4,5-Tetrahydrodipicolinate <=> (2S,4S)-4-Hydroxy-2,3,4,5-tetrahydrodipicolinate. 2,3,4,5-Tetrahydrodipicolinate + NAD+ + H2O <=> (2S,4S)-4-Hydroxy-2,3,4,5-tetrahydrodipicolinate + NADH + H+ (R04198, EC 1.17.1.8). Catalysed by 4-hydroxy-tetrahydrodipicolinate reductase: dapB (ACLI4M_13520).
* 2,3,4,5-Tetrahydrodipicolinate <=> (2S,4S)-4-Hydroxy-2,3,4,5-tetrahydrodipicolinate. 2,3,4,5-Tetrahydrodipicolinate + NADP+ + H2O <=> (2S,4S)-4-Hydroxy-2,3,4,5-tetrahydrodipicolinate + NADPH + H+ (R04199, EC 1.17.1.8). Catalysed by 4-hydroxy-tetrahydrodipicolinate reductase: dapB.
* 2,3,4,5-Tetrahydrodipicolinate <=> N-Succinyl-2-L-amino-6-oxoheptanedioate. Succinyl-CoA + 2,3,4,5-Tetrahydrodipicolinate + H2O <=> CoA + N-Succinyl-2-L-amino-6-oxoheptanedioate (R04365, EC 2.3.1.117). Catalysed by 2,3,4,5-tetrahydropyridine-2,6-dicarboxylate N-succinyltransferase: dapD (ACLI4M_14230).
* N-Succinyl-LL-2,6-diaminoheptanedioate <=> N-Succinyl-2-L-amino-6-oxoheptanedioate. N-Succinyl-LL-2,6-diaminoheptanedioate + 2-Oxoglutarate <=> N-Succinyl-2-L-amino-6-oxoheptanedioate + L-Glutamate (R04475, EC 2.6.1.17). Catalysed by acetylornithine/N-succinyldiaminopimelate aminotransferase: argD (ACLI4M_08005).
* trans-3-Chloro-2-propene-1-ol <=> trans-3-Chloroallyl aldehyde. trans-3-Chloro-2-propene-1-ol + NAD+ <=> trans-3-Chloroallyl aldehyde + NADH + H+ (R05233, EC 1.1.1.1). Catalysed by acetaldehyde dehydrogenase / alcohol dehydrogenase: adhE.
* cis-3-Chloro-2-propene-1-ol <=> cis-3-Chloroallyl aldehyde. cis-3-Chloro-2-propene-1-ol + NAD+ <=> cis-3-Chloroallyl aldehyde + NADH + H+ (R05234, EC 1.1.1.1). Catalysed by acetaldehyde dehydrogenase / alcohol dehydrogenase: adhE.
* Benzoylacetyl-CoA <=> Benzoyl-CoA. Benzoylacetyl-CoA + CoA <=> Benzoyl-CoA + Acetyl-CoA (R05506, EC 2.3.1.16). Catalysed by acetyl-CoA acyltransferase: fadI, fadA.
* 1-Hydroxymethylnaphthalene <=> 1-Naphthaldehyde. 1-Hydroxymethylnaphthalene + NAD+ <=> 1-Naphthaldehyde + NADH + H+ (R06917, EC 1.1.1.1). Catalysed by acetaldehyde dehydrogenase / alcohol dehydrogenase: adhE.
* (2-Naphthyl)methanol <=> 2-Naphthaldehyde. (2-Naphthyl)methanol + NAD+ <=> 2-Naphthaldehyde + NADH + H+ (R06927, EC 1.1.1.1). Catalysed by acetaldehyde dehydrogenase / alcohol dehydrogenase: adhE.
* Nerol <=> cis-Citral. Nerol + NADP+ <=> cis-Citral + NADPH + H+ (R08083, EC 1.1.1.183). Catalysed by alcohol/geraniol dehydrogenase (NADP+): ahr.
* Methanesulfonic acid <=> Sulfite. Methanesulfonic acid + Reduced FMN + Oxygen <=> FMN + Sulfite + H2O + Formaldehyde (R10206, EC 1.14.14.34, 1.14.14.5). Catalysed by alkanesulfonate monooxygenase: ssuD (ACLI4M_17615), ssuD (ACLI4M_20540).
* 3,24-Dioxocholest-4-en-26-oyl-CoA <=> 3-Oxochol-4-en-24-oyl-CoA. 3,24-Dioxocholest-4-en-26-oyl-CoA + CoA <=> 3-Oxochol-4-en-24-oyl-CoA + Propanoyl-CoA (R13467, EC 2.3.1.16). Catalysed by acetyl-CoA acyltransferase: fadI, fadA.
* 3,22-Dioxochol-4-en-24-oyl-CoA <=> 3-Oxopregnene-20-carboxyl-CoA. 3,22-Dioxochol-4-en-24-oyl-CoA + CoA <=> 3-Oxopregnene-20-carboxyl-CoA + Acetyl-CoA (R13471, EC 2.3.1.16). Catalysed by acetyl-CoA acyltransferase: fadI, fadA.
* 3-[(3aS,4S,5R,7aS)-5-Hydroxy-7a-methyl-1-oxooctahydro-1H-inden-4-yl]-3-oxopropanoyl-CoA <=> (3aS,4S,5R,7aS)-5-Hydroxy-7a-methyl-1-oxooctahydro-1H-indene-4-carboxyl-CoA + Acetyl-CoA. 3-[(3aS,4S,5R,7aS)-5-Hydroxy-7a-methyl-1-oxooctahydro-1H-inden-4-yl]-3-oxopropanoyl-CoA + CoA <=> (3aS,4S,5R,7aS)-5-Hydroxy-7a-methyl-1-oxooctahydro-1H-indene-4-carboxyl-CoA + Acetyl-CoA (R13479, EC 2.3.1.16). Catalysed by acetyl-CoA acyltransferase: fadI, fadA.
* 9-Carboxy-6-methyl-3,7-dioxononanoyl-CoA <=> 7-Carboxy-4-methyl-5-oxoheptanoyl-CoA. 9-Carboxy-6-methyl-3,7-dioxononanoyl-CoA + CoA <=> 7-Carboxy-4-methyl-5-oxoheptanoyl-CoA + Acetyl-CoA (R13483, EC 2.3.1.16). Catalysed by acetyl-CoA acyltransferase: fadI, fadA.

Other genes on the map:
* sfnG (ACLI4M_20545): dimethylsulfone monooxygenase [K17228; EC 1.14.14.35]

Modules complete in this genome:
* Pentose phosphate pathway, oxidative phase, glucose-6P => ribulose-5P (M00006)
* Pentose phosphate pathway, non-oxidative phase, fructose-6P => ribose-5P (M00007)
* Phosphate acetyltransferase-acetate kinase pathway, acetyl-CoA => acetate (M00579)
